Carbohydrates and related molecules in Vibrio parahaemolyticus RIMD 2210633
Subsystem of EMBL GEMs Vibrio parahaemolyticus RIMD 2210633, a genome-scale metabolic model of Vibrio parahaemolyticus RIMD 2210633. It holds 7 reactions and 3 genes.
The model file names no subsystems; reactions are grouped by the subsystem or pathway that their identifiers have in BiGG, VMH, KEGG or MetaCyc, so a group may be only a fragment of its pathway.

reaction | equation | compartment | EC | gene rule | PMID
Beta glucosidase  cellobiose | H2O + Cellobiose → 2 D-Glucose | extracellular space | 3.2.1.21, 3.2.1.74 | NP_799690.1 | -
Beta glucosidase  methyl alpha D glucoside | H2O + Alpha Methyl D glucoside → D-Glucose + Methanol | extracellular space | 3.2.1.21 | NP_799690.1 | -
Beta glucosidase | H2O + Beta Methylglucoside → D-Glucose + Methanol | extracellular space | 3.2.1.21 | NP_799690.1 | -
Glyoxalate carboligase | 2 Glyoxylate + H+ → CO2 + 2 Hydroxy 3 oxopropanoate | cytosol | 4.1.1.47 | - | -
2 hydroxy 3 oxopropionate reductase  NAD | (R)-Glycerate + NAD+ ⇌ H+ + NADH + 2 Hydroxy 3 oxopropanoate | cytosol | 1.1.1, 1.1.1.60 | NP_800929.1 | -
Inositol catabolic reactions  lumped | ATP + 2-Inosose → ADP + Dihydroxyacetone phosphate + 2 H+ + Malonate semialdehyde | cytosol | - | - | -
Salicin 6 phosphate glucohydrolase | H2O + Salicin 6-phosphate → D-Glucose 6-phosphate + 2 Hydroxymethyl phenol | cytosol | 3.2.1.86 | NP_799013.1 | -